A KEGG organism pathway
Organism: Campylobacter coli RM1875 (Prokaryotes > Bacteria > Campylobacterota > Campylobacter)
Projected from a reference pathway through KEGG orthologs, so not all of it need apply to this organism.

Reaction sequence 1
Step 1: Nitrate => Nitrite. Nitrite + Acceptor + H2O <=> Nitrate + Reduced acceptor (R00798, EC 1.7.99.-). Catalysed by nitrate reductase (cytochrome): YSQ_05505; nitrate reductase (cytochrome), electron transfer subunit: YSQ_05490. Alternatively: 2 Ferrocytochrome + Nitrate <=> 2 Ferricytochrome + Nitrite + H2O (R03071, EC 1.9.6.1). Catalysed by nitrate reductase (cytochrome): YSQ_05505.
Step 2: Nitrite => Ammonia. Ammonia + 2 H2O + 6 Ferricytochrome c <=> Nitrite + 6 Ferrocytochrome c + 6 H+ (R05712, EC 1.7.2.2). Catalysed by nitrite reductase (cytochrome c-552): YSQ_02065; cytochrome c nitrite reductase small subunit: YSQ_02060.

Name of this pathway: Nitrogen cycle - Campylobacter coli RM1875
KEGG pathway ccf01310
Class: Pathway map

Modules complete in this genome
  Dissimilatory nitrate reduction, nitrate => ammonia (M00530)
